FNEB7-bin-2 (celawson87/reverseEcology): Amino sugar and nucleotide sugar metabolism
Organism: an organism or community that the file does not name
11 reactions and 9 genes.
The model file names no subsystems; reactions are grouped by the subsystem or pathway that their identifiers have in BiGG, VMH, KEGG or MetaCyc, so a group may be only a fragment of its pathway.

1. CDP-3,6-dideoxy-D-glucose 2-epimerase (rxn02975_c), EC 5.1.3.10
   CDPparatose <-> CDPtyvelose  (cytosol)
   Genes: FNEB7-bin-2_CDS_1605

2. N-Acetyl-D-glucosamine-6-phosphate amidohydrolase (rxn01484_c), EC 3.5.1.25
   H2O + N-Acetyl-D-glucosamine 6-phosphate <-> Acetate + D-Glucosamine phosphate  (cytosol)
   Genes: FNEB7-bin-2_CDS_1298

3. D glucosamine 6 phosphate aminohydrolase ketol isomerizing (rxn00552_c), EC 3.5.99.6
   H2O + D-Glucosamine phosphate -> NH3 + D-fructose-6-phosphate  (cytosol)
   Genes: FNEB7-bin-2_CDS_1299

4. D-Glucosamine 1-phosphate 1,6-phosphomutase (rxn01485_c), EC 5.4.2.10
   D-Glucosamine1-phosphate <-> D-Glucosamine phosphate  (cytosol)
   Genes: FNEB7-bin-2_CDS_2304

5. UDP-N-acetylmuramate:NADP+ oxidoreductase (rxn02285_c), EC 1.1.1.158, 1.3.1.98
   NADP + UDP-MurNAc <-> NADPH + H+ + UDP-N-acetylglucosamine enolpyruvate  (cytosol)
   Genes: FNEB7-bin-2_CDS_2548

6. Phosphoenolpyruvate UDP N acetyl D glucosamine 1 carboxyvinyl transferase (rxn00461_c), EC 2.5.1.7
   UDP-N-acetylglucosamine + Phosphoenolpyruvate <-> Phosphate + UDP-N-acetylglucosamine enolpyruvate  (cytosol)
   Genes: FNEB7-bin-2_CDS_2472

7. Acetyl-CoA:D-glucosamine-1-phosphate N-acetyltransferase (rxn03638_c), EC 2.3.1.157
   Acetyl-CoA + D-Glucosamine1-phosphate -> CoA + H+ + N-Acetyl-D-glucosamine1-phosphate  (cytosol)
   Genes: (FNEB7-bin-2_CDS_2326 or FNEB7-bin-2_CDS_1565) and (FNEB7-bin-2_CDS_1565 or FNEB7-bin-2_CDS_2326)

8. UTP:N-acetyl-alpha-D-glucosamine-1-phosphate uridylyltransferase (rxn00293_c), EC 2.7.7.23
   UTP + N-Acetyl-D-glucosamine1-phosphate <-> PPi + UDP-N-acetylglucosamine  (cytosol)
   Genes: (FNEB7-bin-2_CDS_2326 or FNEB7-bin-2_CDS_1565) and (FNEB7-bin-2_CDS_2326 or FNEB7-bin-2_CDS_1565)

9. UDP-N-acetyl-D-glucosamine 2-epimerase (rxn00292_c), EC 3.2.1.183, 5.1.3.14
   H2O + UDP-N-acetylglucosamine -> UDP + N-Acetyl-D-mannosamine  (cytosol)
   Genes: FNEB7-bin-2_CDS_1605

10. UDP-N-acetyl-D-glucosamine 4-epimerase (rxn00295_c), EC 5.1.3.2, 5.1.3.7
   UDP-N-acetylglucosamine <-> UDP-N-acetyl-D-galactosamine  (cytosol)
   Genes: FNEB7-bin-2_CDS_2335

11. UDP-N-acetyl-D-glucosamine 2-epimerase (rxn00297_c), EC 5.1.3.14
   UDP-N-acetylglucosamine <-> UDP-N-acetyl-D-mannosamine  (cytosol)
   Genes: FNEB7-bin-2_CDS_1605